Pathway: Teichoic acid biosynthesis - Hydrogenophaga sp. YM1
KEGG pathway hyy00552
Organism: Hydrogenophaga sp. YM1 (Prokaryotes > Bacteria > Betaproteobacteria > Hydrogenophaga)
The steps and any description are KEGG's general ones. This genome's genes are matched to them by orthology.
Class: Metabolism > Glycan biosynthesis and metabolism

Teichoic acids (TAs) are a class of cell surface glycopolymers found in the cell wall of Gram-positive bacteria. They are anionic polymers consisting of glycerol phosphate (GroP) or ribitol phosphate (RboP) repeat units linked by phosphodiester bonds. There are two types of teichoic acids: wall teichoic acid (WTA), which is attached to peptidoglycan by a disaccharide linkage unit, and lipoteichoic acid (LTA), which is attached to the plasma membrane by the Glc-DAG anchor. The repat units of both WTA and LTA may further be modified by glycosyl residues and/or D-alanine esters, generating structural variations.

Reactions:
di-trans,poly-cis-Undecaprenyl diphosphate => di-trans,poly-cis-Undecaprenyl phosphate. di-trans,poly-cis-Undecaprenyl diphosphate + H2O <=> di-trans,poly-cis-Undecaprenyl phosphate + Orthophosphate (R05627, EC 3.6.1.27). Catalysed by undecaprenyl-diphosphatase: JNX00_15400.
UDP-N-acetyl-alpha-D-glucosamine => UDP-2-acetamido-4-dehydro-2,6-dideoxyglucose. UDP-N-acetyl-alpha-D-glucosamine <=> UDP-2-acetamido-4-dehydro-2,6-dideoxyglucose + H2O (R10266, EC 4.2.1.135). Catalysed by UDP-N-acetylglucosamine 4,6-dehydratase: JNX00_01310.
